One subsystem of AGORA2 Cronobacter sakazakii ES35, a genome-scale metabolic model of Cronobacter sakazakii ES35, version 2.01: 29 reactions and 30 genes.

reaction | equation | compartment | EC | gene rule | PMID
4-amino-4-deoxychorismate synthase | chorismate + L-glutamine => 4-amino-4-deoxychorismate + L-glutamate | cytosol | 2.6.1.85 | 1159614.3.2591_22.peg or 1159614.3.493_21.peg | -
4-aminobenzoate synthase | 4-amino-4-deoxychorismate => 4-Aminobenzoate + H+ + Pyruvate | cytosol | 4.1.3.38 | 1159614.3.1913.peg | -
dihydropteroate synthase | 2-Amino-4-hydroxy-6-hydroxymethyl-7,8-dihydropteridine + 4-Aminobenzoate => Dihydropteroate + H2O | cytosol | 2.5.1.15 | (folP [WP_007888611.1] or UQ1_RS0105485) or aroA [WP_007898166.1] | -
dihydrofolate synthase | ATP + Dihydropteroate + L-glutamate => ADP + 7,8-Dihydrofolate + H+ + phosphate | cytosol | 6.3.2.12 | 1159614.3.3089_11_19.peg | -
dihydrofolate reductase | 7,8-Dihydrofolate + NADP+ <=> Folate + NADPH | cytosol | 1.5.1.3 | UQ1_RS0110960 or (UQ1_RS0104270 or folA [WP_004386239.1]) | -
Dihydrofolate Reductase | 7,8-Dihydrofolate + H+ + NADPH <=> NADP+ + 5,6,7,8-Tetrahydrofolate | cytosol | 1.5.1.3 | 1159614.3.801_12.peg | -
5-Formyltetrahydrofolate:L-glutamate N-formiminotransferase | 5-formyltetrahydrofolate(2-) + L-glutamate <=> H+ + N-Formyl-L-glutamate + 5,6,7,8-Tetrahydrofolate | cytosol | - | UQ1_RS0103065 or fmt [WP_007899066.1] | -
TetrahydrofolateL-glutamate gamma-ligase (ADP-forming) | ATP + L-glutamate + 5,6,7,8-Tetrahydrofolate => ADP + H+ + phosphate + Tetrahydrofolyl-[Glu](2) | cytosol | 6.3.2.17 | 1159614.3.3089_11_19.peg | -
Glutamate formiminotransferase (EC 2.1.2.5) @ Glutamate formyltransferase | 5-Formiminotetrahydrofolate + L-glutamate <=> N-Formimidoyl-L-glutamate + H+ + 5,6,7,8-Tetrahydrofolate | cytosol | 2.1.2.5 | UQ1_RS0103065 or fmt [WP_007899066.1] | -
Glycine Cleavage System | Glycine + NAD+ + 5,6,7,8-Tetrahydrofolate => CO2 + 5,10-Methylenetetrahydrofolate + NADH + Ammonium | cytosol | 2.1.2.10 | CsakCS931_RS04540 [WP_004384989.1] or (UQ1_RS0116265 or purN [WP_007900058.1]) | -
methylenetetrahydrofolate reductase NADPH2 | 5-Methyltetrahydrofolate + NADP+ <=> 2 H+ + 5,10-Methylenetetrahydrofolate + NADPH | cytosol | 1.5.1.20 | metF [WP_029039317.1] or UQ1_RS0120485 | -
Methylenetetrahydrofolate Dehydrogenase (NADP) | 5,10-Methylenetetrahydrofolate + NADP+ <=> 5,10-Methenyltetrahydrofolate + NADPH | cytosol | 1.5.1.5 | UQ1_RS0107525 and UQ1_RS0107525 | -
aminomethyltransferase | 5-formyltetrahydrofolate(2-) + H+ <=> H2O + 5,10-Methenyltetrahydrofolate | cytosol | - | purN [WP_007900058.1] or UQ1_RS0116265 | -
Methenyltetrahydrofolate Cyclohydrolase | H2O + 5,10-Methenyltetrahydrofolate <=> 10-Formyltetrahydrofolate + H+ | cytosol | 3.5.4.9 | UQ1_RS0107525 and UQ1_RS0107525 | -
Folylpolyglutamate Synthetase (10Fthf) | 10-Formyltetrahydrofolate + ATP + 4 L-glutamate => 10-formyltetrahydrofolate-[Glu](5) + ADP + 3 H2O + H+ + phosphate | cytosol | 6.3.2.17 | UQ1_RS0115570 and UQ1_RS0115570 | -
formyltetrahydrofolate deformylase | 10-Formyltetrahydrofolate + H2O => Formate + H+ + 5,6,7,8-Tetrahydrofolate | cytosol | 3.5.1.10 | purU [WP_004384993.1] or UQ1_RS0112635 | -
rxn03005 | N2-Formyl-N1-(5-phospho-D-ribosyl)glycinamide + 2 H+ + 5,6,7,8-Tetrahydrofolate <=> N1-(5-Phospho-D-ribosyl)glycinamide + H2O + 5,10-Methenyltetrahydrofolate | cytosol | - | purN [WP_007900058.1] or UQ1_RS0116265 | -
dihydropteroate synthase | 2-Amino-4-hydroxy-6-hydroxymethyl-7,8-dihydropteridine diphosphate + 4-Aminobenzoate => Dihydropteroate + Diphosphate | cytosol | 2.5.1.15 | 1159614.3.1050.peg | -
alkaline phosphatase (Dihydroneopterin) | 7,8-dihydroneopterin 3-triphosphate(4-) + 3 H2O => Dihydroneopterin + 2 H+ + 3 phosphate | cytosol | 3.1.3.1 | yejM [WP_007890786.1] | -
dihydroneopterin aldolase | Dihydroneopterin => 2-Amino-4-hydroxy-6-hydroxymethyl-7,8-dihydropteridine + glycolaldehyde | cytosol | 4.1.2.25 | 1159614.3.3581_7.peg | -
2-amino-4-hydroxy-6-hydroxymethyldihydropteridine diphosphokinase | 2-Amino-4-hydroxy-6-hydroxymethyl-7,8-dihydropteridine + ATP => 2-Amino-4-hydroxy-6-hydroxymethyl-7,8-dihydropteridine diphosphate + AMP + H+ | cytosol | 2.7.6.3 | 1159614.3.712.peg | -
Meso-diaminopimelate D-dehydrogenase | meso-2,6-Diaminoheptanedioate + H2O + NADP+ <=> H+ + L-2-Amino-6-oxopimelate + NADPH + Ammonium | cytosol | 1.4.1.16 | 1159614.3.3479.peg | -
Dihydroneopterin triphosphate pyrophosphatase | 7,8-dihydroneopterin 3-triphosphate(4-) + H2O => Dihydroneopterin monophosphate + H+ + Diphosphate | cytosol | 3.6.1.- | - | -
Dihydroneopterin monophosphate dephosphorylase | Dihydroneopterin monophosphate + H2O => Dihydroneopterin + phosphate | cytosol | 3.6.1.- | - | -
5-Formethyltetrahydrofolate Cyclo-Ligase | 5-formyltetrahydrofolate(2-) + ATP => ADP + 5,10-Methenyltetrahydrofolate + phosphate | cytosol | 6.3.3.2 | CsakCS931_RS19770 [WP_032975607.1] or UQ1_RS0117800 | -
GTP 7, 8-8, 9-Dihydrolase | GTP + H2O => Formamidopyrimidine nucleoside triphosphate | cytosol | 3.5.4.16 | UQ1_RS0114640 | -
Formamidopyrimidine Nucleoside Triphosphate 7, 8-8, 9-Dihydrolase | Formamidopyrimidine nucleoside triphosphate + H2O => 2,5-Diaminopyrimidine nucleoside triphosphate + Formate + H+ | cytosol | 3.5.4.16 | UQ1_RS0114640 | -
GTP 7, 8-8, 9-Dihydrolase | 2,5-Diaminopyrimidine nucleoside triphosphate => 2,5-Diamino-6-(5-triphosphoryl-3,4-trihydroxy-2-oxopentyl)- amino-4-oxopyrimidine | cytosol | 3.5.4.16 | UQ1_RS0114640 | -
2-Amino-4-Hydroxy-6- (Erythro-1, 2, 3-Trihydroxypropyl) Dihydropteridine Triphosphate 7, 8-8, 9-Dihydrolase | 7,8-dihydroneopterin 3-triphosphate(4-) + H2O => 2,5-Diamino-6-(5-triphosphoryl-3,4-trihydroxy-2-oxopentyl)- amino-4-oxopyrimidine | cytosol | 3.5.4.16 | UQ1_RS0114640 | -

Subsystem: Folate metabolism